One subsystem of reduced_model_S29 (LewisLabUCSD/iCHO3K), a genome-scale metabolic model of an organism or community that the file does not name: 19 reactions and 35 genes.

- FAD + isobutyryl-coa => FADH2 + 2-methylprop-2-enoyl-coa in the mitochondrion. acyl-CoA dehydrogenase (isobutyryl-CoA), mitochondrial (EC 1.3.8, 1.3.99.3), encoded by Acadsb.
- h2o + 2-methylprop-2-enoyl-coa <=> (s)-3-hydroxyisobutyryl-coa in the mitochondrion. 3-hydroxyacyl-CoA dehydratase (3-hydroxyisobutyryl-CoA) (mitochondria) (EC 4.2.1.17), encoded by Echs1 or (Hadha and Hadhb) or Ehhadh.
- h2o + (s)-3-hydroxyisobutyryl-coa => CoA + H+ + 3-hydroxy-2-methylpropanoate in the mitochondrion. 3-hydroxyisobutyryl-CoA hydrolase, mitochondrial (EC 3.1.2.4), encoded by Hibch.
- NAD+ + 3-hydroxy-2-methylpropanoate <=> H+ + NADH + 2-methyl-3-oxopropanoate in the mitochondrion. 3-hydroxyisobutyrate dehydrogenase, mitochondrial (EC 1.1.1.31), encoded by Hibadh.
- CoA + NAD+ + 2-methyl-3-oxopropanoate => H+ + NADH + (r)-methylmalonyl-coa(5-) in the mitochondrion. malonate-semialdehyde dehydrogenase (acetylating), mitochondrial (EC 1.2.1.18), encoded by Aldh6a1.
- (r)-methylmalonyl-coa(5-) <=> (s)-methylmalonyl-coa(5-) in the mitochondrion. methylmalonyl-CoA epimerase/racemase (EC 5.1.99.1), encoded by Mcee.
- H+ + (s)-methylmalonyl-coa(5-) => co2 + propanoyl-coa in the mitochondrion. Methylmalonyl-CoA decarboxylase, mitochondrial (EC 4.1.1.41, 4.1.1.9), encoded by Mlycd.
- CoA + 2-methyl-3-acetoacetyl-coa <=> acetyl-coa + propanoyl-coa in the mitochondrion. acetyl-CoA C-acetyltransferase, mitochondrial (EC 2.3.1.16, 2.3.1.9), encoded by Acat1.
- h2o + (s)-methylmalonyl-coa(5-) => CoA + H+ + methylmalonate in the mitochondrion. (S)-Methylmalonyl-CoA hydrolase (EC 3.1.2.17), encoded by Acsf3 or Acsf2.
- h2o + NAD+ + 2-methyl-3-oxopropanoate <=> 2 H+ + NADH + methylmalonate in the mitochondrion. (S)-Methylmalonate semialdehyde:NAD+ oxidoreductase, mitochondrial (EC 1.2.1.3), encoded by Aldh7a1 or Aldh2 or LOC100757658 or Aldh9a1 or Aldh1b1.
- h2o + 2-methylprop-2-enoyl-coa => 3-hydroxyisobutyryl coenzyme a in the mitochondrion. (S)-3-Hydroxyisobutyryl Coenzyme A Hydro-Lyase Valine, Leucine And Isoleucine Degradation, encoded by Hadha and Ehhadh and Echs1.
- h2o + trans-2-methylbut-2-enoyl-coa <=> (s)-3-hydroxy-2-methylbutyryl-coa in the mitochondrion. 2-Methylprop-2-enoyl-CoA (2-Methylbut-2-enoyl-CoA), mitochondrial (EC 4.2.1.17), encoded by Echs1 or (Hadha and Hadhb) or Ehhadh.
- NAD+ + (s)-3-hydroxy-2-methylbutyryl-coa <=> H+ + NADH + 2-methyl-3-acetoacetyl-coa in the mitochondrion. 3-hydroxyacyl-CoA dehydrogenase (2-Methylacetoacetyl-CoA), mitochondrial (EC 1.1.1.178, 1.1.1.35), encoded by Hsd17b10 or Ehhadh or Hadh.
- 2-oxoglutarate + l-leucine <=> l-glutamate(1-) + 4-methyl-2-oxopentanoate in the cytosol. leucine transaminase (EC 2.6.1.42, 2.6.1.6, 2.6.1.67), encoded by Bcat1.
- succinyl-coa + acetoacetate <=> succinate + acetoacetyl-coa in the mitochondrion. 3-oxoacid CoA-transferase (EC 2.8.3.5), encoded by Oxct1 or LOC100771204 or LOC100772647 or LOC113833845.
- CoA + NAD+ + 4-methyl-2-oxopentanoate => NADH + co2 + isovaleryl-coa in the mitochondrion. 2-oxoisovalerate dehydrogenase (acylating; 4-methyl-2-oxopentaoate), mitochondrial (EC 1.2.1, 1.2.1.25), encoded by (LOC100759869 and Bckdhb and Bckdha and Dld) or (Bckdha and Bckdhb and LOC100759869 and LOC100774281).
- ubiquinone-10 + isovaleryl-coa <=> ubiquinol-10 + 3-methylbut-2-enoyl-coa in the mitochondrion. 3-Methylbutanoyl Coenzyme A: (Acceptor) 2, 3-Oxidoreductase Valine, Leucine And Isoleucine Degradation, encoded by Acadm or Ivd.
- atp c10h12n5o13p3 + bicarbonate + 3-methylbut-2-enoyl-coa => H+ + adp c10h12n5o10p2 + phosphate + 3-methylglutaconyl-coa in the mitochondrion. methylcrotonoyl-CoA carboxylase, mitochondrial (EC 6.4.1.4), encoded by Mccc1 and Mccc2.
- h2o + 3-methylglutaconyl-coa <=> hydroxymethylglutaryl coa c27h39n7o20p3s in the mitochondrion. methylglutaconyl-CoA hydratase (reversible), mitochondrial (EC 4.2.1.18), encoded by Auh.

Subsystem: VALINE, LEUCINE, AND ISOLEUCINE METABOLISM